Organism: Escherichia coli K-12 MG1655
Source: ECMDB

## Reactions of these enzymes among the pathway's metabolites
1. Dihydroxyacetone phosphate + Hydrogen Ion + NADPH => NADP + Glycerol 3-phosphate; enzyme: Glycerol-3-phosphate dehydrogenase [NAD(P)+] (gpsA)
2. 2 DG(12:0(3-OH)/14:0/0:0) + Cytidine triphosphate + Hydrogen Ion => 2 CDP-DG(12:0(3-OH)/14:0) + Pyrophosphate; enzyme: Phosphatidate cytidylyltransferase (cdsA)
3. 2 CDP-DG(12:0(3-OH)/14:0) + Glycerol 3-phosphate => 2 PGP(12:0(3-OH)/14:0) + Cytidine monophosphate + Hydrogen Ion; enzyme: CDP-diacylglycerol--glycerol-3-phosphate 3-phosphatidyltransferase (pgsA)
4. 2 PGP(12:0(3-OH)/14:0) + Water => 2 PG(12:0(3-OH)/14:0) + Phosphate; enzyme: Phosphatidylglycerophosphatase A (pgpA), Phosphatidylglycerophosphatase B (pgpB)
5. 2 PG(12:0(3-OH)/14:0) => Glycerol + CL(12:0(3-OH)/14:0/12:0(3-OH)/14:0); enzyme: Cardiolipin synthase (cls), Putative cardiolipin synthase ybhO (ybhO)

## Proteins
1-acyl-sn-glycerol-3-phosphate acyltransferase (plsC, b3018, P26647); Acyl carrier protein (acpP, b1094, P0A6A8); CDP-diacylglycerol--glycerol-3-phosphate 3-phosphatidyltransferase (pgsA, b1912, P0ABF8); Cardiolipin synthase (cls, b1249, P0A6H8); Glycerol-3-phosphate acyltransferase (plsB, b4041, P0A7A7); Glycerol-3-phosphate dehydrogenase [NAD(P)+] (gpsA, b3608, P0A6S7); Phosphatidate cytidylyltransferase (cdsA, b0175, P0ABG1); Phosphatidylglycerophosphatase A (pgpA, b0418, P18200); Phosphatidylglycerophosphatase B (pgpB, b1278, P0A924); Putative cardiolipin synthase ybhO (ybhO, b0789, P0AA84)

## Metabolites
CDP-DG(12:0(3-OH)/14:0); CL(12:0(3-OH)/14:0/12:0(3-OH)/14:0); Coenzyme A; Cytidine monophosphate; Cytidine triphosphate; DG(12:0(3-OH)/14:0/0:0); DG(19:1(9Z)/18:1(9Z)/0:0); Dihydroxyacetone phosphate; Glycerol; Glycerol 3-phosphate; Hydrogen ion; LPA(18:1(9Z)/0:0); NADP; NADPH; Octadecenoyl-CoA (N-C18:1CoA); PG(12:0(3-OH)/14:0); PGP(12:0(3-OH)/14:0); Phosphate; Pyrophosphate; Stearoyl-CoA; Water

Pathway: phospholipid biosynthesis (CL(12:0(3-OH)/14:0/12:0(3-OH)/14:0)) (PW001919)